One subsystem of AGORA2 Escherichia coli 97 0246, a genome-scale metabolic model of Escherichia coli 97 0246, version 2.01: 5 reactions and 7 genes.

1. Carnityl-CoA dehydratse, EC 4.2.1.149
   L-Carnitinyl-CoA ⇌ crotonobetainyl-CoA + Water  (cytosol)
   Genes: EC970246_RS06965 or WP_000004397.1

2. 2,3-dihydroxybenzoate adenylate synthase, EC 2.7.7.58
   2,3-Dihydroxybenzoate + ATP + proton → (2,3-Dihydroxybenzoyl)adenylate + Diphosphate  (cytosol)
   Genes: EC970246_RS00230

3. NADPH protein-disulfide oxidoreductase
   Nicotinamide adenine dinucleotide phosphate + Protein dithiol ⇌ proton + Nicotinamide adenine dinucleotide phosphate - reduced + Protein disulfide  (cytosol)
   Genes: EC970246_RS02300

4. triphosphoribosyl-dephospho-CoA synthase
   ATP + Dephospho-CoA + proton ⇌ Adenine + 2-(5-triphosphoribosyl)-3-dephospho-CoA  (cytosol)
   Genes: EC970246_RS17390 or WP_001295473.1

5. Peptide-methionine thioredoxin-disulfide S-oxidoreductase
   Water + Peptide-L-methionine + Oxidized thioredoxin ⇌ Peptide-L-methionine (R)-S-oxide + Reduced thioredoxin  (cytosol)
   Genes: EC970246_RS21700

Genes: EC970246_RS06965, WP_000004397.1, EC970246_RS00230, EC970246_RS02300, EC970246_RS17390, WP_001295473.1, EC970246_RS21700

Subsystem: Others